Folate biosynthesis in Clostridium sp. CAG:75
Subsystem of 1262836.0 (lanl/friendlyNets), a genome-scale metabolic model of Clostridium sp. CAG:75. It holds 10 reactions and 6 genes.
The model file names no subsystems; reactions are grouped by the subsystem or pathway that their identifiers have in BiGG, VMH, KEGG or MetaCyc, so a group may be only a fragment of its pathway.

1. ATP:2-amino-4-hydroxy-6-hydroxymethyl-7,8-dihydropteridine 6'-pyrophosphotransferase (rxn02503_c0), EC 2.7.6.3
   6-hydroxymethyl dihydropterin + ATP => AMP + H+ + 2-Amino-4-hydroxy-6-hydroxymethyl-7-8-dihydropteridinediphosphate  (cytosol)
   Genes: CCZ54326.1

2. 2-amino-4-hydroxy-6-hydroxymethyl-7,8-dihydropteridine-diphosphate:4-aminobenzoate 2-amino-4-hydroxydihydropteridine-6-methenyltransferase (rxn02201_c0), EC 2.5.1.15
   ABEE + 2-Amino-4-hydroxy-6-hydroxymethyl-7-8-dihydropteridinediphosphate => PPi + H+ + Dihydropteroate  (cytosol)
   Genes: CCZ54326.1 or CCZ52872.1

3. 2-amino-4-hydroxy-6-hydroxymethyl-7,8-dihydropteridine:4-aminobenzoate 2-amino-4-hydroxydihydropteridine-6-methenyltransferase (rxn02200_c0), EC 2.5.1.15
   ABEE + 6-hydroxymethyl dihydropterin <=> H2O + Dihydropteroate  (cytosol)
   Genes: CCZ54326.1 or CCZ52872.1

4. 7,8-dihydropteroate:L-glutamate ligase (ADP-forming) (rxn01603_c0), EC 6.3.2.12, 6.3.2.17
   ATP + L-Glutamate + Dihydropteroate => ADP + Phosphate + H+ + Dihydrofolate  (cytosol)
   Genes: CCZ52875.1 and CCZ52875.1

5. GTP 8,9-hydrolase (rxn00302_c0), EC 3.5.4.16
   H2O + GTP => Formamidopyrimidine nucleoside triphosphate  (cytosol)
   Genes: CCZ52145.1

6. formamidopyrimidine nucleoside triphosphate amidohydrolase (rxn03419_c0), EC 3.5.4.16
   Formamidopyrimidine nucleoside triphosphate + H2O <=> 2,5-Diaminopyrimidine nucleoside triphosphate + Formate + H+  (cytosol)
   Genes: CCZ52145.1

7. 2,5-Diaminopyrimidine nucleoside triphosphate mutase (rxn03421_c0), EC 3.5.4.16
   2,5-Diaminopyrimidine nucleoside triphosphate <=> 2,5-Diamino-6-(5'-triphosphoryl-3',4'-trihydroxy-2'-oxopentyl)- amino-4-oxopyrimidine  (cytosol)
   Genes: CCZ55609.1 or CCZ52145.1

8. 2-Amino-4-hydroxy-6-(erythro-1,2,3-trihydroxypropyl) dihydropteridine triphosphate hydrolase (rxn03174_c0), EC 3.5.4.16
   2,5-Diamino-6-(5'-triphosphoryl-3',4'-trihydroxy-2'-oxopentyl)- amino-4-oxopyrimidine => 7,8-Dihydroneopterin 3'-triphosphate + H2O  (cytosol)
   Genes: CCZ52145.1

9. Tetrahydrofolate:L-glutamate gamma-ligase (ADP-forming) (rxn00689_c0), EC 6.3.2.17
   ATP + L-Glutamate + Tetrahydrofolate => THF-L-glutamate + ADP + Phosphate + H+  (cytosol)
   Genes: CCZ52875.1

10. 7-aminomethyl-7-carbaguanine:NADP+ oxidoreductase (rxn07436_c0), EC 1.7.1.13
   Base Q + 2 NADP <=> 7-Cyano-7-deazaguanine + 2 NADPH + 3 H+  (cytosol)
   Genes: CCZ52143.1